CFT073 (PaulineGHG/aucomana): L-proline biosynthesis III
Organism: an organism or community that the file does not name
3 reactions and 2 genes.

- L-ornithine + 2-oxoglutarate <=> L-glutamate + L-glutamate-5-semialdehyde in the cytosol. Ornithine--oxo-glutarate aminotransferase, encoded by c3828.
- H+ + H2O + (S)-1-pyrroline-5-carboxylate <=> L-glutamate-5-semialdehyde in the cytosol. L-glutamate 5-semialdehyde dehydratase (spontaneous), no gene assigned.
- (S)-1-pyrroline-5-carboxylate + 2 H+ + NAD(P)H => L-proline + NAD(P)+ in the cytosol. Pyrroline-5-carboxylate reductase, encoded by c0493.

Genes: c3828, c0493